Generic genome-scale metabolic model of Homo sapiens (saracardoso/Metabolic_Models): Transport reactions (part 18 of 19)
Organism: Homo sapiens
4197 reactions and 608 genes.

- thiamin [cytosol] + H+ [inner mitochondria] → H+ [mitochondria] + thiamin [mitochondria]. Thiamine Transport in via Proton Symport, Mitochondrial (EC 2.3.1.21), no gene assigned. PMID 12014993.
- ATP [cytosol] + H2O [cytosol] + thiamin [cytosol] → ADP [cytosol] + H+ [cytosol] + Pi [cytosol] + thiamin [extracellular]. Transport of Thiamine, no gene assigned. PMID 10964259, 8254515.
- thiamin [extracellular] ⇌ thiamin [cytosol]. Thiamine Transprot (Passive - Red Blood Cell), no gene assigned. PMID 21749716.
- H+ [cytosol] + thiamin [extracellular] ⇌ H+ [extracellular] + thiamin [cytosol]. Thiamine Transport in via Proton Antiport, encoded by SLC19A2 or SLC19A3.
- noradrenaline [cytosol] ⇌ noradrenaline [extracellular]. HMR_6241, encoded by SLC22A2 or SLC22A3 or SLC29A4 or SLC22A1. PMID 12883891.
- 2 Na+ [extracellular] + noradrenaline [extracellular] → 2 Na+ [cytosol] + noradrenaline [cytosol]. HMR_6242, encoded by SLC6A2 or SLC6A3.
- 2 ATP [cytosol] + 2 H2O [cytosol] + 3 noradrenaline [cytosol] → 2 ADP [cytosol] + 2 H+ [cytosol] + 3 noradrenaline [extracellular] + 2 Pi [cytosol]. HMR_7637, encoded by SLC18A1 or SLC18A2.
- Na+ [extracellular] + noradrenaline [extracellular] → Na+ [cytosol] + noradrenaline [cytosol]. HMR 9615, encoded by SLC6A2 or SLC6A3.
- ATP [cytosol] + H2O [cytosol] + noradrenaline [cytosol] → ADP [cytosol] + H+ [cytosol] + noradrenaline [extracellular] + Pi [cytosol]. Secretion of Noradrenaline  via Secretory Vesicle (ATP Driven) (EC 2.7.7.18), encoded by SLC18A1 or SLC18A2. PMID 12827358, 15383652.
- serotonin [cytosol] ⇌ serotonin [extracellular]. HMR_6243, encoded by SLC22A2 or SLC22A3 or SLC29A4 or SLC22A1. PMID 12883891.
- 2 K+ [cytosol] + 2 Na+ [extracellular] + serotonin [extracellular] → 2 K+ [extracellular] + 2 Na+ [cytosol] + serotonin [cytosol]. HMR_6244, encoded by SLC6A4.
- H+ [extracellular] + serotonin [extracellular] ⇌ H+ [cytosol] + serotonin [cytosol]. Serotonin Transport by Ent4, encoded by SLC29A4.
- Na+ [extracellular] + serotonin [extracellular] → Na+ [cytosol] + serotonin [cytosol]. HMR 9612, no gene assigned.
- LTD4 [cytosol] ⇌ LTD4 [extracellular]. HMR_6251, no gene assigned. PMID 12883891, 12856180, 11023036, 1554704, 18021224, 4553030, 793184, 8725559, 8781017, 12739169.
- thromboxane B2 [cytosol] ⇌ thromboxane B2 [extracellular]. HMR_6253, encoded by SLC22A10. PMID 12883891, 12856180, 11023036, 1554704, 18021224, 4553030, 793184, 8725559, 8781017, 12739169.
- leukotriene A4 [cytosol] ⇌ leukotriene A4 [extracellular]. HMR_6254, encoded by SLC22A10. PMID 12883891, 12856180, 11023036, 1554704, 18021224, 4553030, 793184, 8725559, 8781017, 12739169.
- leukotriene B4 [cytosol] ⇌ leukotriene B4 [extracellular]. HMR_6255, encoded by SLC22A10. PMID 12883891, 12856180, 11023036, 1554704, 18021224, 4553030, 793184, 8725559, 8781017, 12739169.
- leukotriene F4 [cytosol] ⇌ leukotriene F4 [extracellular]. HMR_6256, encoded by SLC22A10. PMID 12883891, 12856180, 11023036, 1554704, 18021224, 4553030, 793184, 8725559, 8781017, 12739169.
- reverse triiodthyronine [cytosol] ⇌ reverse triiodthyronine [extracellular]. HMR_6257, encoded by SLCO4A1 or SLCO1B1 or SLCO1C1. PMID 12883891, 12856180, 11023036, 1554704, 18021224, 4553030, 793184, 8725559, 8781017, 12739169.
- prostaglandin A1 [cytosol] ⇌ prostaglandin A1 [extracellular]. HMR_6259, encoded by SLC22A10. PMID 12883891, 12856180, 11023036, 1554704, 18021224, 4553030, 793184, 8725559, 8781017, 12739169.
- prostaglandin B1 [cytosol] ⇌ prostaglandin B1 [extracellular]. HMR_6261, encoded by SLC22A10. PMID 12883891, 12856180, 11023036, 1554704, 18021224, 4553030, 793184, 8725559, 8781017, 12739169.
- prostaglandin B2 [cytosol] ⇌ prostaglandin B2 [extracellular]. HMR_6262, encoded by SLC22A10. PMID 12883891, 12856180, 11023036, 1554704, 18021224, 4553030, 793184, 8725559, 8781017, 12739169.
- prostaglandin C1 [cytosol] ⇌ prostaglandin C1 [extracellular]. HMR_6263, encoded by SLC22A10. PMID 12883891, 12856180, 11023036, 1554704, 18021224, 4553030, 793184, 8725559, 8781017, 12739169.
- prostaglandin C2 [cytosol] ⇌ prostaglandin C2 [extracellular]. HMR_6264, encoded by SLC22A10. PMID 12883891, 12856180, 11023036, 1554704, 18021224, 4553030, 793184, 8725559, 8781017, 12739169.
- prostaglandin D1 [cytosol] ⇌ prostaglandin D1 [extracellular]. HMR_6265, encoded by SLC22A10. PMID 12883891, 12856180, 11023036, 1554704, 18021224, 4553030, 793184, 8725559, 8781017, 12739169.
- deoxyinosine [extracellular] + Na+ [extracellular] → deoxyinosine [cytosol] + Na+ [cytosol]. HMR_6354, encoded by SLC28A2 or SLC28A3. PMID 12856181, 10772724.
- deoxyinosine [cytosol] → deoxyinosine [extracellular]. HMR_6369, encoded by SLC29A1 or SLC29A2. PMID 12838422, 12006583, 14747464, 16595656, 17187757, 17279066, 7479738.
- deoxyinosine [extracellular] + 2 Na+ [extracellular] → deoxyinosine [cytosol] + 2 Na+ [cytosol]. HMR 6365, encoded by SLC28A3. PMID 12856181.
- ATP [cytosol] + H2O [cytosol] + sulfotaurolithocholate [cytosol] → ADP [cytosol] + H+ [cytosol] + Pi [cytosol] + sulfotaurolithocholate [extracellular]. HMR_6392, encoded by ABCC1. PMID 17404808.
- Na+ [extracellular] + sulfotaurolithocholate [extracellular] → Na+ [cytosol] + sulfotaurolithocholate [cytosol]. HMR 9621, encoded by SLC10A6.
- nitrite [cytosol] ⇌ nitrite [extracellular]. HMR_6991, no gene assigned.
- H+ [extracellular] + nitrite [extracellular] ⇌ H+ [cytosol] + nitrite [cytosol]. Nitrite Dioxide Transport, Assumed Diffusion, no gene assigned.
- 2 ATP [cytosol] + 2 H2O [cytosol] + 3 histamine [cytosol] → 2 ADP [cytosol] + 2 H+ [cytosol] + 3 histamine [extracellular] + 2 Pi [cytosol]. HMR_7633, encoded by SLC18A1 or SLC18A2.
- D-aspartate [extracellular] + H+ [extracellular] + K+ [cytosol] + 3 Na+ [extracellular] → D-aspartate [cytosol] + H+ [cytosol] + K+ [extracellular] + 3 Na+ [cytosol]. HMR_7639, encoded by SLC1A3 or SLC1A6 or SLC1A1 or SLC1A2 or SLC1A7.
- D-aspartate [cytosol] ⇌ D-aspartate [peroxisome]. HMR_7640, no gene assigned.
- D-aspartate [cytosol] ⇌ D-aspartate [extracellular]. D-Aspartate Transport, Extracellular, no gene assigned.
- biotin [extracellular] + H+ [extracellular] → biotin [cytosol] + H+ [cytosol]. HMR_7666, encoded by SLC16A1.
- biotin [cytosol] ⇌ biotin [nucleus]. HMR_7665, no gene assigned.
- biotin [cytosol] + H+ [cytosol] ⇌ H+ [mitochondria] + biotin [mitochondria]. Biotin Reversible Transport via Proton Symport, Mitochondria (EC 3.5.1.12), encoded by SLC16A1. PMID 12949353, 15121743, 16011464.
- biotin [cytosol] → biotin [extracellular]. Release of Biotin Across the Basolatral Membrane, no gene assigned. PMID 1953660, 21749321.
- ATP [cytosol] + biotin [extracellular] + H2O [cytosol] + 2 Na+ [extracellular] → ADP [cytosol] + biotin [cytosol] + H+ [cytosol] + 2 Na+ [cytosol] + Pi [cytosol]. HMR_7667, encoded by SLC5A6.
- biotin [extracellular] + 2 Na+ [extracellular] → biotin [cytosol] + 2 Na+ [cytosol]. HMR 9609, encoded by SLC5A6.
- ATP [cytosol] + biotin [extracellular] + H2O [cytosol] + Na+ [extracellular] → ADP [cytosol] + biotin [cytosol] + H+ [cytosol] + Na+ [cytosol] + Pi [cytosol]. Biotin Transport via Sodium Symport, encoded by SLC5A6. PMID 10329687, 10334869, 12646417, 15561972, 9516450.
- biotin [extracellular] + H+ [cytosol] → biotin [cytosol] + H+ [extracellular]. Biotin Uptake (Antiport), encoded by SLC19A3. PMID 14770311, 15623830.
- vitamin D3 [cytosol] → vitamin D3 [extracellular]. HMR_8015, no gene assigned.
- acetone [extracellular] + H+ [extracellular] → acetone [cytosol] + H+ [cytosol]. HMR_8364, encoded by SLC16A7 or SLC16A3 or SLC16A1.
- acetone [cytosol] + H+ [inner mitochondria] → acetone [mitochondria] + H+ [mitochondria]. HMR_8365, encoded by SLC16A1.
- acetone [mitochondria] → acetone [extracellular]. Free Diffusion, no gene assigned. PMID 4358819.
- 2 ATP [cytosol] + 2 H2O [cytosol] + 3 L-metanephrine [cytosol] → 2 ADP [cytosol] + 2 H+ [cytosol] + 3 L-metanephrine [extracellular] + 2 Pi [cytosol]. HMR_8922, no gene assigned.
- L-metanephrine [extracellular] ⇌ L-metanephrine [cytosol]. Transport of Metanephrine, no gene assigned. PMID 24870542.
- ATP [cytosol] + H2O [cytosol] + L-metanephrine [cytosol] → ADP [cytosol] + H+ [cytosol] + L-metanephrine [extracellular] + Pi [cytosol]. Metanephrine Secretion via Secretory Vesicle (ATP Driven) (EC 1.1.1.37), no gene assigned.
- ATP [cytosol] + H2O [cytosol] + phylloquinone [extracellular] → ADP [cytosol] + H+ [cytosol] + phylloquinone [cytosol] + Pi [cytosol]. HMR_8923, no gene assigned.
- phylloquinone [cytosol] → phylloquinone [extracellular]. Transport of Vitamin K into Lymph, no gene assigned. PMID 18841274.
- D-proline [extracellular] + H+ [extracellular] → D-proline [cytosol] + H+ [cytosol]. HMR_8929, encoded by SLC36A1.
- D-proline [cytosol] + H+ [cytosol] ⇌ D-proline [lysosome] + H+ [lysosome]. HMR_8928, encoded by SLC36A1.
- D-proline [cytosol] ⇌ D-proline [extracellular]. D-Proline Transport, Extracellular, no gene assigned.
- etiocholanolone [cytosol] ⇌ etiocholanolone [extracellular]. HMR 9178, no gene assigned.
- D-ornithine [cytosol] ⇌ D-ornithine [extracellular]. HMR 9180, no gene assigned.
- D-ornithine [cytosol] + H+ [extracellular] ⇌ D-ornithine [extracellular] + H+ [cytosol]. Transport of Ornithine, Extracellular Space, no gene assigned. PMID 12807890.
- creatinine [cytosol] ⇌ creatinine [extracellular]. HMR_9195, encoded by SLC22A2.
- creatinine [extracellular] + H+ [extracellular] → creatinine [cytosol] + H+ [cytosol]. HMR 9619, encoded by SLC47A1 or SLC47A2.
- vitamin D3 [cytosol] + H+ [inner mitochondria] → H+ [mitochondria] + vitamin D3 [mitochondria]. HMR_2116, encoded by FOSL1.
- vitamin D3 [mitochondria] → vitamin D3 [cytosol]. Vitamin D3 Transport from Mitochondria, no gene assigned.
- vitamin D3 [cytosol] → vitamin D3 [mitochondria]. Vitamin D3 Transport in Mitochondria, no gene assigned.
- calcitriol [cytosol] ⇌ calcitriol [mitochondria]. HMR 2127, no gene assigned.
- calcitriol + H+ + NADPH + O2 → calcitetrol + H2O + NADP+ in the mitochondria. HMR_2141 (EC 1.14.13.126), encoded by CYP24A1.
- 5-aminolevulinate [cytosol] ⇌ 5-aminolevulinate [mitochondria]. HMR_4743, no gene assigned.
- ATP [mitochondria] + dADP [cytosol] → ATP [cytosol] + dADP [mitochondria]. HMR_6332, encoded by SLC25A19. PMID 14598172.
- dADP [mitochondria] + dCDP [cytosol] ⇌ dADP [cytosol] + dCDP [mitochondria]. HMR_7804, encoded by SLC25A19.
- ADP [mitochondria] + dADP [cytosol] → ADP [cytosol] + dADP [mitochondria]. HMR_6335, encoded by SLC25A19. PMID 14598172.
- dADP [mitochondria] + dGDP [cytosol] ⇌ dADP [cytosol] + dGDP [mitochondria]. HMR_7806, encoded by SLC25A19.
- dADP [cytosol] + dUDP [mitochondria] ⇌ dADP [mitochondria] + dUDP [cytosol]. HMR_7812, encoded by SLC25A19.
- dADP [cytosol] + dTDP [mitochondria] ⇌ dADP [mitochondria] + dTDP [cytosol]. HMR_7820, encoded by SLC25A19.
- dADP [mitochondria] + dUTP [cytosol] → dADP [cytosol] + dUTP [mitochondria]. HMR_7831, encoded by SLC25A19.
- dADP [mitochondria] + dTTP [cytosol] → dADP [cytosol] + dTTP [mitochondria]. HMR_7838, encoded by SLC25A19.
- dADP [mitochondria] + dCTP [cytosol] → dADP [cytosol] + dCTP [mitochondria]. HMR_7844, encoded by SLC25A19.
- dADP [mitochondria] + dGTP [cytosol] → dADP [cytosol] + dGTP [mitochondria]. HMR_7847, encoded by SLC25A19.
- dADP [mitochondria] + dATP [cytosol] → dADP [cytosol] + dATP [mitochondria]. HMR_7854, encoded by SLC25A19.
- dTDP [cytosol] + dUDP [mitochondria] ⇌ dTDP [mitochondria] + dUDP [cytosol]. HMR_7808, encoded by SLC25A19.
- dGDP [cytosol] + dTDP [mitochondria] ⇌ dGDP [mitochondria] + dTDP [cytosol]. HMR_7818, encoded by SLC25A19.
- dGDP [cytosol] + dUDP [mitochondria] ⇌ dGDP [mitochondria] + dUDP [cytosol]. HMR_7810, encoded by SLC25A19.
- dCDP [mitochondria] + dGDP [cytosol] ⇌ dCDP [cytosol] + dGDP [mitochondria]. HMR_7824, encoded by SLC25A19.
- dCDP [cytosol] + dUDP [mitochondria] ⇌ dCDP [mitochondria] + dUDP [cytosol]. HMR_7814, encoded by SLC25A19.
- dCDP [cytosol] + dTDP [mitochondria] ⇌ dCDP [mitochondria] + dTDP [cytosol]. HMR_7822, encoded by SLC25A19.
- dATP [cytosol] + dCDP [mitochondria] → dATP [mitochondria] + dCDP [cytosol]. HMR_7830, encoded by SLC25A19.
- ADP [mitochondria] + dCDP [cytosol] → ADP [cytosol] + dCDP [mitochondria]. HMR_7825, encoded by SLC25A19.
- dCDP [mitochondria] + dUTP [cytosol] → dCDP [cytosol] + dUTP [mitochondria]. HMR_7832, encoded by SLC25A19.
- ATP [mitochondria] + dCDP [cytosol] → ATP [cytosol] + dCDP [mitochondria]. HMR_7826, encoded by SLC25A19.
- dCDP [mitochondria] + dTTP [cytosol] → dCDP [cytosol] + dTTP [mitochondria]. HMR_7840, encoded by SLC25A19.
- dCDP [mitochondria] + dCTP [cytosol] → dCDP [cytosol] + dCTP [mitochondria]. HMR_7841, encoded by SLC25A19.
- dCDP [mitochondria] + dGTP [cytosol] → dCDP [cytosol] + dGTP [mitochondria]. HMR_7852, encoded by SLC25A19.
- ATP [mitochondria] + dTDP [cytosol] → ATP [cytosol] + dTDP [mitochondria]. HMR_7815, encoded by SLC25A19.
- dTDP [mitochondria] + dUTP [cytosol] → dTDP [cytosol] + dUTP [mitochondria]. HMR_7827, encoded by SLC25A19.
- ADP [mitochondria] + dTDP [cytosol] → ADP [cytosol] + dTDP [mitochondria]. HMR_7816, encoded by SLC25A19.
- dTDP [mitochondria] + dTTP [cytosol] → dTDP [cytosol] + dTTP [mitochondria]. HMR_7836, encoded by SLC25A19.
- dTDP [cytosol] ⇌ dTDP [nucleus]. HMR_7856, no gene assigned.
- dATP [cytosol] + dTDP [mitochondria] → dATP [mitochondria] + dTDP [cytosol]. HMR_7848, encoded by SLC25A19.
- dGTP [cytosol] + dTDP [mitochondria] → dGTP [mitochondria] + dTDP [cytosol]. HMR_7850, encoded by SLC25A19.
- ATP [mitochondria] + dUDP [cytosol] → ATP [cytosol] + dUDP [mitochondria]. HMR_6334, encoded by SLC25A19. PMID 14598172.
- dUDP [mitochondria] + dUTP [cytosol] → dUDP [cytosol] + dUTP [mitochondria]. HMR_7828, encoded by SLC25A19.
- ADP [mitochondria] + dUDP [cytosol] → ADP [cytosol] + dUDP [mitochondria]. HMR_6337, encoded by SLC25A19. PMID 14598172.
- dTTP [cytosol] + dUDP [mitochondria] → dTTP [mitochondria] + dUDP [cytosol]. HMR_7835, encoded by SLC25A19.
- dUDP [cytosol] ⇌ dUDP [nucleus]. HMR_7858, no gene assigned.
- dATP [cytosol] + dUDP [mitochondria] → dATP [mitochondria] + dUDP [cytosol]. HMR_7839, encoded by SLC25A19.
- dCTP [cytosol] + dUDP [mitochondria] → dCTP [mitochondria] + dUDP [cytosol]. HMR_7842, encoded by SLC25A19.
- dGTP [cytosol] + dUDP [mitochondria] → dGTP [mitochondria] + dUDP [cytosol]. HMR_7849, encoded by SLC25A19.
- dGDP [mitochondria] + dUTP [cytosol] → dGDP [cytosol] + dUTP [mitochondria]. HMR_7829, encoded by SLC25A19.
- ATP [mitochondria] + dGDP [cytosol] → ATP [cytosol] + dGDP [mitochondria]. HMR_6333, encoded by SLC25A19. PMID 14598172.
- dGDP [mitochondria] + dTTP [cytosol] → dGDP [cytosol] + dTTP [mitochondria]. HMR_7837, encoded by SLC25A19.
- ADP [mitochondria] + dGDP [cytosol] → ADP [cytosol] + dGDP [mitochondria]. HMR_6336, encoded by SLC25A19. PMID 14598172.
- dCTP [cytosol] + dGDP [mitochondria] → dCTP [mitochondria] + dGDP [cytosol]. HMR_7843, encoded by SLC25A19.
- dGDP [mitochondria] + dGTP [cytosol] → dGDP [cytosol] + dGTP [mitochondria]. HMR_7851, encoded by SLC25A19.
- dATP [cytosol] + dGDP [mitochondria] → dATP [mitochondria] + dGDP [cytosol]. HMR_7853, encoded by SLC25A19.
- leukotriene B4 [cytosol] ⇌ leukotriene B4 [peroxisome]. HMR 1104, no gene assigned.
- leukotriene E4 [cytosol] → leukotriene E4 [peroxisome]. HMR_1286, no gene assigned.
- D-ornithine [cytosol] ⇌ D-ornithine [peroxisome]. HMR 9179, no gene assigned.
- D-ornithine [peroxisome] + H+ [cytosol] ⇌ D-ornithine [cytosol] + H+ [peroxisome]. Transport of Ornithine, Peroxisomal, no gene assigned. PMID 12807890.
- leukotriene E4 [cytosol] ⇌ leukotriene E4 [nucleus]. HMR_1089, no gene assigned.
- leukotriene A4 [cytosol] ⇌ leukotriene A4 [nucleus]. HMR_1094, no gene assigned.
- N-acetylneuraminate [cytosol] ⇌ N-acetylneuraminate [nucleus]. HMR_5424, no gene assigned.
- PI pool [cytosol] ⇌ PI pool [nucleus]. HMR_8828, no gene assigned.
- GMP [cytosol] ⇌ GMP [nucleus]. HMR_8894, no gene assigned.
- H+ [cytosol] + N-acetylneuraminate [cytosol] ⇌ H+ [lysosome] + N-acetylneuraminate [lysosome]. HMR_7196, encoded by SLC17A5.
- GMP [cytosol] ⇌ GMP [lysosome]. HMR 7727, no gene assigned.
- PI pool [cytosol] ⇌ PI pool [Golgi apparatus]. HMR_6577, no gene assigned.
- GMP [cytosol] ⇌ GMP [Golgi apparatus]. HMR_7331, no gene assigned.
- GDP-L-fucose [cytosol] + GMP [Golgi apparatus] ⇌ GDP-L-fucose [Golgi apparatus] + GMP [cytosol]. HMR_7733, encoded by SLC35C1.
- thromboxane B2 [cytosol] ⇌ thromboxane B2 [endoplasmic reticulum]. HMR 1316, no gene assigned.
- 7alpha-hydroxycholest-4-en-3-one [cytosol] ⇌ 7alpha-hydroxycholest-4-en-3-one [endoplasmic reticulum]. HMR_1672, no gene assigned. PMID 12543708.
- 7alpha-hydroxycholest-4-en-3-one [endoplasmic reticulum] + ATP [endoplasmic reticulum] + H2O [endoplasmic reticulum] → 7alpha-hydroxycholest-4-en-3-one [cytosol] + ADP [endoplasmic reticulum] + H+ [endoplasmic reticulum] + Pi [endoplasmic reticulum]. Active Transport, no gene assigned. PMID 12543708.
- 7alpha-hydroxycholest-4-en-3-one [cytosol] + ATP [cytosol] + H2O [cytosol] → ADP [cytosol] + H+ [cytosol] + Pi [cytosol] + 7alpha-hydroxycholest-4-en-3-one [extracellular]. Transport of 7Alpha-Hydroxycholest-4-En-3-One, Active Transport, encoded by ABCB11 or ABCC3 or ABCC11. PMID 19498215.
- 7alpha-hydroxycholest-4-en-3-one [cytosol] + Na+ [cytosol] ⇌ Na+ [extracellular] + 7alpha-hydroxycholest-4-en-3-one [extracellular]. Transport of 7Alpha-Hydroxycholest-4-En-3-One, Sodium Symport, encoded by SLC10A1. PMID 19498215.
- apoB100 [cytosol] → apoB100 [endoplasmic reticulum]. HMR_5203, no gene assigned. PMID 12006608.
- apoC1 [cytosol] → apoC1 [endoplasmic reticulum]. HMR_5207, no gene assigned. PMID 12006608.
- apoC2 [cytosol] → apoC2 [endoplasmic reticulum]. HMR_5209, no gene assigned. PMID 12006608.
- apoC3 [cytosol] → apoC3 [endoplasmic reticulum]. HMR_5210, no gene assigned. PMID 12006608.
- apoE [cytosol] → apoE [endoplasmic reticulum]. HMR_5211, no gene assigned. PMID 12006608.
- LTD4 [cytosol] ⇌ LTD4 [endoplasmic reticulum]. HMR_8553, no gene assigned.
- leukotriene A4 [cytosol] ⇌ leukotriene A4 [endoplasmic reticulum]. HMR_8914, no gene assigned.
- leukotriene B4 [cytosol] ⇌ leukotriene B4 [endoplasmic reticulum]. HMR_8915, no gene assigned.
- etiocholanolone [cytosol] ⇌ etiocholanolone [endoplasmic reticulum]. HMR 9177, no gene assigned.
- ATP [cytosol] + etiocholanolone [endoplasmic reticulum] + H2O [cytosol] → ADP [cytosol] + etiocholanolone [cytosol] + H+ [cytosol] + Pi [cytosol]. Transport of 3Alpha-Hydroxy-5Beta-Androstan-17-One, Endoplasmatic Reticulum, no gene assigned. PMID 15290871.
- ATP [cytosol] + etiocholanolone [cytosol] + H2O [cytosol] → ADP [cytosol] + etiocholanolone [extracellular] + H+ [cytosol] + Pi [cytosol]. Transport of 3Alpha-Hydroxy-5Beta-Androstan-17-One, Extracellular, encoded by ABCB1. PMID 15290871.
- ATP [cytosol] + H2O [cytosol] + histamine [cytosol] → ADP [cytosol] + H+ [cytosol] + histamine [extracellular] + Pi [cytosol]. Histamine Secretion via Secretory Vesicle (ATP Driven) (EC 2.7.1.1), encoded by SLC18A1 or SLC18A2. PMID 12827358, 15383652.
- Pristanoyl Coenzyme A [peroxisome] ⇌ Pristanoyl Coenzyme A [cytosol]. Transport of Pristanoyl Coenzyme A, Peroxisomal, no gene assigned.
- ATP [cytosol] + H2O [cytosol] + Pristanoyl Coenzyme A [cytosol] → ADP [cytosol] + H+ [cytosol] + Pi [cytosol] + Pristanoyl Coenzyme A [peroxisome]. Transport of Pristanoylcoa from Cytosol to Peroxisomes., encoded by ABCD3. PMID 11356164.
- PS-LD pool [cytosol] ⇌ PS-LD pool [Golgi apparatus]. Phosphatidylserine Scramblase, no gene assigned. PMID 10856717.
- ATP [cytosol] + H2O [cytosol] + PS-LD pool [extracellular] → ADP [cytosol] + H+ [cytosol] + Pi [cytosol] + PS-LD pool [cytosol]. Phosphatidylserine Flippase, encoded by ATP8A1 or ATP10A. PMID 10198212, 10856717, 11353404.
- ATP [cytosol] + H2O [cytosol] + PS-LD pool [cytosol] → ADP [cytosol] + H+ [cytosol] + Pi [cytosol] + PS-LD pool [mitochondria]. Phosphatidylserine Flippase, encoded by ATP8A1 or ATP10A. PMID 10198212, 10856717, 11353404.
- PS-LD pool [extracellular] ⇌ PS-LD pool [cytosol]. Transport of Phosphatidylserine (EC 2.7.8.8), no gene assigned.
- ATP [cytosol] + H2O [cytosol] + PS-LD pool [cytosol] → ADP [cytosol] + H+ [cytosol] + Pi [cytosol] + PS-LD pool [extracellular]. Phosphatidylserine Transport by ABCa1, encoded by ABCA1.
- cholesterol-ester pool [extracellular] ⇌ cholesterol-ester pool [cytosol]. Cholesterol Ester Transporter, no gene assigned. PMID 12840657.
- cholesterol-ester pool [cytosol] → cholesterol-ester pool [extracellular]. Transport of Cholesterol Ester, no gene assigned.
- cobamide-coenzyme [cytosol] → cobamide-coenzyme [extracellular]. Release of B12 by SIMPle Diffusion, no gene assigned.
- cobamide-coenzyme [extracellular] → cobamide-coenzyme [cytosol]. Transport of Adenosylcobalamin into the Intestine, encoded by CUBN and CBLIF and AMN.
- H+ [extracellular] + Glycylproline [extracellular] → H+ [cytosol] + Glycylproline [cytosol]. Transport of Glycylproline by the Apical Pept1 Amino Acid Transporters, encoded by SLC15A1. PMID 7858848, 14965252, 14977407, 10330047.
- Glycylproline [cytosol] ⇌ Glycylproline [extracellular]. Transport of Glycylproline, no gene assigned. PMID 24870542.
- H+ [extracellular] + Leucylleucine [extracellular] → H+ [cytosol] + Leucylleucine [cytosol]. Transport of Leucylleucine by the Apical Pept1 Amino Acid Transporters, encoded by SLC15A1. PMID 7858848, 14965252, 14977407, 10330047.
- Leucylleucine [cytosol] ⇌ Leucylleucine [extracellular]. Transport of Leucylleucine, Reversible, no gene assigned. PMID 24870542.
- H+ [extracellular] + L-Prolinylglycine [extracellular] → H+ [cytosol] + L-Prolinylglycine [cytosol]. Transport of Prolylglycine by the Apical Pept1 Amino Acid Transporters, encoded by SLC15A1. PMID 7858848, 14965252, 14977407, 10330047.
- L-Prolinylglycine [cytosol] ⇌ L-Prolinylglycine [extracellular]. Transport of Prolylglycine, no gene assigned. PMID 24870542.
- calcitriol [cytosol] → calcitriol [nucleus]. Tanslocation of 1-Alpha, 25-Dihydroxyvitamin D3 to Nucleus, no gene assigned. PMID 16374421.
- ATP [cytosol] + H2O [cytosol] + retinal [extracellular] → ADP [cytosol] + H+ [cytosol] + Pi [cytosol] + retinal [cytosol]. Vitamin Transport by ABCa4, encoded by ABCA4.
- retinal [cytosol] ⇌ retinal [extracellular]. Transport of Retinal, no gene assigned. PMID 24870542.
- Na+ [cytosol] + O-propanoylcarnitine [cytosol] → Na+ [extracellular] + O-propanoylcarnitine [extracellular]. Transport of O-Propanoylcarnitine, encoded by SLC22A5.
- O-propanoylcarnitine [cytosol] ⇌ O-propanoylcarnitine [extracellular]. Transport of O-Propanoylcarnitine, Sodium Symport, no gene assigned.
- O-propanoylcarnitine [extracellular] ⇌ O-propanoylcarnitine [cytosol]. Transport of O-Propanoylcarnitine, no gene assigned.
- (6Z,9Z)-octadecadienoylcarnitine [cytosol] + Na+ [cytosol] → Na+ [extracellular] + (6Z,9Z)-octadecadienoylcarnitine [extracellular]. Transport of 6Z,9Z-Octadecadienoylcarnitine, encoded by SLC22A5.
- (6Z,9Z)-octadecadienoylcarnitine [extracellular] ⇌ (6Z,9Z)-octadecadienoylcarnitine [cytosol]. Transport of 6Z,9Z-Octadecadienoylcarnitine, no gene assigned.
- Na+ [cytosol] + octadecenoylcarnitine(5) [cytosol] → Na+ [extracellular] + octadecenoylcarnitine(5) [extracellular]. Transport of L-Oleoylcarnitine, encoded by SLC22A5.
- octadecenoylcarnitine(5) [extracellular] ⇌ octadecenoylcarnitine(5) [cytosol]. Transport of L-Oleoylcarnitine, no gene assigned.
- Na+ [cytosol] + stearoylcarnitine [cytosol] → Na+ [extracellular] + stearoylcarnitine [extracellular]. Transport of O-Octadecanoyl-R-Carnitine, encoded by SLC22A5.
- stearoylcarnitine [extracellular] ⇌ stearoylcarnitine [cytosol]. Transport of O-Octadecanoyl-R-Carnitine, no gene assigned.
- Na+ [cytosol] + palmitoleoyl-carnitine [cytosol] → Na+ [extracellular] + palmitoleoyl-carnitine [extracellular]. Transport of Palmitoleoyl-Carnitine, encoded by SLC22A5.
- palmitoleoyl-carnitine [extracellular] ⇌ palmitoleoyl-carnitine [cytosol]. Transport of Palmitoleoyl-Carnitine, no gene assigned.
- (9E)-octadecenoylcarnitine [cytosol] + Na+ [cytosol] ⇌ Na+ [extracellular] + (9E)-octadecenoylcarnitine [extracellular]. Transport of Elaidic Carnitine, Sodium Symport (EC 3.1.1.4), no gene assigned.
- (9E)-octadecenoylcarnitine [cytosol] ⇌ (9E)-octadecenoylcarnitine [extracellular]. Transport of Elaidic Carnitine by Diffusion, no gene assigned.
- (9E)-octadecenoylcarnitine [extracellular] ⇌ (9E)-octadecenoylcarnitine [cytosol]. Transport of Elaidic Carnitine, no gene assigned.
- Na+ [cytosol] + tetradecenoylcarnitine(5) [cytosol] ⇌ Na+ [extracellular] + tetradecenoylcarnitine(5) [extracellular]. Transport of Tetradecanoyl Carnitine, Sodium Symport (EC 3.1.1.4), no gene assigned.
- tetradecenoylcarnitine(5) [extracellular] ⇌ tetradecenoylcarnitine(5) [cytosol]. Transport of Tetradecanoyl Carnitine, no gene assigned.
- 12(S)-HPETE [cytosol] + ATP [cytosol] + H2O [cytosol] → 12(S)-HPETE [extracellular] + ADP [cytosol] + H+ [cytosol] + Pi [cytosol]. Transport of 12-Hydroperoxyeicosa-5, 8, 10, 14-Tetraenoate, by FATP (EC 3.1.1.4), no gene assigned. PMID 9831619, 5555776, 23104810.
- 12(S)-HPETE [extracellular] → 12(S)-HPETE [cytosol]. Transport of 12-Hydroperoxyeicosa-5, 8, 10, 14-Tetraenoate, by Diffusion, no gene assigned. PMID 17494091, 17164132, 8593700.
- 15(S)-HPETE [cytosol] + ATP [cytosol] + H2O [cytosol] → ADP [cytosol] + H+ [cytosol] + Pi [cytosol] + 15(S)-HPETE [extracellular]. Transport of 15(S)-HPETE, Active Transport (EC 3.1.1.4), no gene assigned. PMID 23104810.
- 15(S)-HPETE [extracellular] → 15(S)-HPETE [cytosol]. Transport of 15(S)-HPETE, Diffusion, no gene assigned. PMID 17494091, 17164132, 8593700.
- 5-aminolevulinate [cytosol] + 2 H+ [cytosol] ⇌ 2 H+ [extracellular] + 5-aminolevulinate [extracellular]. Transport of 5-Amino-4-Oxopentanoate, Proton Symport (EC 3.1.1.4), no gene assigned. PMID 11752223.
- H+ [extracellular] + 5-aminolevulinate [extracellular] → 5-aminolevulinate [cytosol] + H+ [cytosol]. 5-Aminolevulinate Transport in via Proton Symport, no gene assigned. PMID 21749716.
- 11,12-EET [cytosol] + ATP [cytosol] + H2O [cytosol] → ADP [cytosol] + H+ [cytosol] + Pi [cytosol] + 11,12-EET [extracellular]. Transport of 11, 12-EET, FATP, no gene assigned. PMID 23104810.
- 11,12-EET [extracellular] → 11,12-EET [cytosol]. Transport of 11, 12-EET, Diffusion, no gene assigned. PMID 17494091, 17164132, 8593700.
- 14,15-EET [cytosol] + ATP [cytosol] + H2O [cytosol] → ADP [cytosol] + H+ [cytosol] + Pi [cytosol] + 14,15-EET [extracellular]. Transport of 14, 15-EET, Active Transport, no gene assigned. PMID 9831619, 5555776, 23104810.
- 14,15-EET [extracellular] → 14,15-EET [cytosol]. Transport of 14, 15-EET, Diffusion, no gene assigned. PMID 17494091, 17164132, 8593700.
- 12(S)-HHT [cytosol] + ATP [cytosol] + H2O [cytosol] → ADP [cytosol] + H+ [cytosol] + Pi [cytosol] + 12(S)-HHT [extracellular]. Transport of 12S-HHT, FATP, no gene assigned. PMID 24653705, 9831619, 5555776, 23104810.
- 12(S)-HHT [extracellular] → 12(S)-HHT [cytosol]. Transport of 12S-HHT by Diffusion, no gene assigned. PMID 17494091, 17164132, 8593700.
- 15(S)-HETrE [cytosol] + ATP [cytosol] + H2O [cytosol] → ADP [cytosol] + H+ [cytosol] + Pi [cytosol] + 15(S)-HETrE [extracellular]. Transport of 15-Hydroxy- (8Z, 11Z, 13E)-Eicosatrienoate, Active Transport, no gene assigned. PMID 24653705, 9831619, 5555776, 23104810.
- ATP [cytosol] + H2O [cytosol] + 15(S)-HETrE [extracellular] → 15(S)-HETrE [cytosol] + ADP [cytosol] + H+ [cytosol] + Pi [cytosol]. Transport of 15-Hydroxy- (8Z, 11Z, 13E)-Eicosatrienoate, Active, encoded by SLC27A5 or SLC27A6 or SLC27A1 or SLC27A2 or SLC27A3 or SLC27A4. PMID 16868315, 17901542, 17495600.
- 15(S)-HEPE [cytosol] + ATP [cytosol] + H2O [cytosol] → ADP [cytosol] + H+ [cytosol] + Pi [cytosol] + 15(S)-HEPE [extracellular]. Transport of 15(S)-HEPE, Active Transport, no gene assigned. PMID 24653705, 9831619, 5555776, 23104810.
- 15(S)-HEPE [extracellular] → 15(S)-HEPE [cytosol]. Transport of 15(S)-HEPE, Diffusion, no gene assigned. PMID 17494091, 17164132, 8593700.
- 14,15-DiHETE [cytosol] + ATP [cytosol] + H2O [cytosol] → ADP [cytosol] + H+ [cytosol] + Pi [cytosol] + 14,15-DiHETE [extracellular]. Transport of 14, 15-DIHETE, Active Transport, no gene assigned. PMID 24653705, 9831619, 5555776, 23104810.
- 14,15-DiHETE [extracellular] → 14,15-DiHETE [cytosol]. Transport of 14, 15-DIHETE, Diffusion, no gene assigned. PMID 17494091, 17164132, 8593700.
- P-Cresol Sulfate [cytosol] → P-Cresol Sulfate [extracellular]. Secretion of P-Cresol Sulfate, no gene assigned. PMID 21343587.
- P-Cresol Sulfate [extracellular] → P-Cresol Sulfate [cytosol]. Uptake of P-Cresol Sulfate, no gene assigned. PMID 21343587.
- 3-Hydroxycinnamic Acid [extracellular] → 3-Hydroxycinnamic Acid [cytosol]. 3-Hydroxycinnamic Acid Uptake, no gene assigned. PMID 12904817.
- 3-Hydroxycinnamic Acid [cytosol] → 3-Hydroxycinnamic Acid [extracellular]. 3-Hydroxycinanmic Acid Secretion, no gene assigned. PMID 12904817.
- 3-Hydroxyphenylpropionic Acid (3-Hppa) [extracellular] → 3-Hydroxyphenylpropionic Acid (3-Hppa) [cytosol]. 3-Hydroxyphenylpropionic Acid Uptake, no gene assigned. PMID 12904817, 12663291.
- 3-Hydroxyphenylpropionic Acid (3-Hppa) [cytosol] → 3-Hydroxyphenylpropionic Acid (3-Hppa) [extracellular]. 3-Hydroxyphenylpropionic Acid Secretion, no gene assigned. PMID 12904817, 12663291.
- normetanephrine [extracellular] ⇌ normetanephrine [cytosol]. Transport of L-Normetanephrine, no gene assigned. PMID 24870542.
- 2 ATP [cytosol] + 2 H2O [cytosol] + 3 normetanephrine [cytosol] → 2 ADP [cytosol] + 2 H+ [cytosol] + 2 Pi [cytosol] + 3 normetanephrine [extracellular]. L-Normetanephrine Seceretion via Secretory Vesicle (ATP Driven), no gene assigned. PMID 21749716.
- H+ [extracellular] + N-acetylneuraminate [extracellular] → H+ [cytosol] + N-acetylneuraminate [cytosol]. N-Acetylneuraminate Proton Symport (EC 3.1.4.12), no gene assigned. PMID 21749716.
- N-acetylneuraminate [cytosol] → N-acetylneuraminate [extracellular]. N-Acetylneuraminate Export, no gene assigned. PMID 25901891.
- PI pool [cytosol] → PI pool [extracellular]. Transport of 1-Phosphatidyl-1D-Myo-Inositol, no gene assigned. PMID 8145081.
- PI pool [extracellular] → PI pool [cytosol]. Transport of 1-Phosphatidyl-1D-Myo-Inositol, Vescicular (EC 3.6.3.44, 3.6.3.1), no gene assigned. PMID 10856719.
- 1-Palmitoylglycerophosphoinositol [cytosol] → 1-Palmitoylglycerophosphoinositol [extracellular]. Transport of 1-Palmitoylglycerophosphoinositol, no gene assigned. PMID 8145081.
- 1-Palmitoylglycerophosphoinositol [extracellular] → 1-Palmitoylglycerophosphoinositol [cytosol]. Transport of 1-Palmitoylglycerophosphoinositol, Vescicular, no gene assigned. PMID 10856719.
- 1-Arachidonoylglycerophosphoinositol [cytosol] → 1-Arachidonoylglycerophosphoinositol [extracellular]. Transport of 1-Arachidonoylglycerophosphoinositol, no gene assigned. PMID 8145081.
- 1-Arachidonoylglycerophosphoinositol [extracellular] → 1-Arachidonoylglycerophosphoinositol [cytosol]. Transport of 1-Arachidonoylglycerophosphoinositol, Vescicular, no gene assigned. PMID 10856719.
- 1-Stearoylglycerophosphoinositol [cytosol] → 1-Stearoylglycerophosphoinositol [extracellular]. Transport of 1-Stearoylglycerophosphoinositol, no gene assigned. PMID 8145081.
- 1-Stearoylglycerophosphoinositol [extracellular] → 1-Stearoylglycerophosphoinositol [cytosol]. Transport of 1-Stearoylglycerophosphoinositol, Vescicular, no gene assigned. PMID 10856719.
- ATP [cytosol] + H2O [cytosol] + 1-Docosahexenoylglycerophosphocholine (Delta 4, 7, 10, 13, 16, 19), Sn1-Lpc (22:6) [cytosol] → ADP [cytosol] + H+ [cytosol] + Pi [cytosol] + 1-Docosahexenoylglycerophosphocholine (Delta 4, 7, 10, 13, 16, 19), Sn1-Lpc (22:6) [extracellular]. Transport of 1-Docosahexenoylglycerophosphocholine (Delta 4, 7, 10, 13, 16, 19), Sn1-Lpc (22:6) (EC 3.6.3.44, 3.6.3.1), encoded by ABCB4 or ATP8B1 or ATP8B2 or ABCA1 or ATP10A. PMID 9070263, 11355874, 25947375.
- 1-Docosahexenoylglycerophosphocholine (Delta 4, 7, 10, 13, 16, 19), Sn1-Lpc (22:6) [extracellular] → 1-Docosahexenoylglycerophosphocholine (Delta 4, 7, 10, 13, 16, 19), Sn1-Lpc (22:6) [cytosol]. Transport of 1-Docosahexenoylglycerophosphocholine (Delta 4, 7, 10, 13, 16, 19), Sn1-Lpc (22:6), Vescicular (EC 3.6.3.44, 3.6.3.1), no gene assigned. PMID 10856719.
- ATP [cytosol] + H2O [cytosol] + 2-Linoleoylglycerophosphocholine [cytosol] → ADP [cytosol] + H+ [cytosol] + Pi [cytosol] + 2-Linoleoylglycerophosphocholine [extracellular]. Transport of 2-Linoleoylglycerophosphocholine (EC 3.6.3.44, 3.6.3.1), encoded by ABCB4 or ATP8B1 or ATP8B2 or ABCA1 or ATP10A. PMID 9070263, 11355874, 25947375.
- 2-Linoleoylglycerophosphocholine [extracellular] → 2-Linoleoylglycerophosphocholine [cytosol]. Transport of 2-Linoleoylglycerophosphocholine, Vescicular, no gene assigned. PMID 10856719.
- ATP [cytosol] + H2O [cytosol] + 2-Oleoylglycerophosphocholine [cytosol] → ADP [cytosol] + H+ [cytosol] + Pi [cytosol] + 2-Oleoylglycerophosphocholine [extracellular]. Transport of 2-Oleoylglycerophosphocholine (EC 3.6.3.44, 3.6.3.1), encoded by ABCB4 or ATP8B1 or ATP8B2 or ABCA1 or ATP10A. PMID 9070263, 11355874, 25947375.
- 2-Oleoylglycerophosphocholine [extracellular] → 2-Oleoylglycerophosphocholine [cytosol]. Transport of 2-Oleoylglycerophosphocholine, Vescicular, no gene assigned. PMID 10856719.
- ATP [cytosol] + H2O [cytosol] + 2-Stearoylglycerophosphocholine [cytosol] → ADP [cytosol] + H+ [cytosol] + Pi [cytosol] + 2-Stearoylglycerophosphocholine [extracellular]. Transport of 2-Stearoylglycerophosphocholine (EC 3.6.3.44, 3.6.3.1), encoded by ABCB4 or ATP8B1 or ATP8B2 or ABCA1 or ATP10A. PMID 9070263, 11355874, 25947375.
- 2-Stearoylglycerophosphocholine [extracellular] → 2-Stearoylglycerophosphocholine [cytosol]. Transport of 2-Stearoylglycerophosphocholine, Vescicular, no gene assigned. PMID 10856719.
- ATP [cytosol] + H2O [cytosol] + 1-Arachidonoyl-Glycero-3-Phosphocholine [cytosol] → ADP [cytosol] + H+ [cytosol] + Pi [cytosol] + 1-Arachidonoyl-Glycero-3-Phosphocholine [extracellular]. Transport of 1-Arachidonoyl-Glycero-3-Phosphocholine (EC 3.6.3.44, 3.6.3.1), encoded by ABCB4 or ATP8B1 or ATP8B2 or ABCA1 or ATP10A. PMID 9070263, 11355874, 25947375.
- 1-Arachidonoyl-Glycero-3-Phosphocholine [extracellular] → 1-Arachidonoyl-Glycero-3-Phosphocholine [cytosol]. Transport of 1-Arachidonoyl-Glycero-3-Phosphocholine, Vescicular, no gene assigned. PMID 10856719.
- ATP [cytosol] + H2O [cytosol] + 1-Docosahexaenoylglycerophosphocholine [cytosol] → ADP [cytosol] + H+ [cytosol] + Pi [cytosol] + 1-Docosahexaenoylglycerophosphocholine [extracellular]. Transport of 1-Docosahexaenoylglycerophosphocholine (EC 3.6.3.44, 3.6.3.1), encoded by ABCB4 or ATP8B1 or ATP8B2 or ABCA1 or ATP10A. PMID 9070263, 11355874, 25947375.
- 1-Docosahexaenoylglycerophosphocholine [extracellular] → 1-Docosahexaenoylglycerophosphocholine [cytosol]. Transport of 1-Docosahexaenoylglycerophosphocholine, Vescicular, no gene assigned. PMID 10856719.
- ATP [cytosol] + H2O [cytosol] + 1-Eicosadienoylglycerophosphocholine (Delta 11,14) [cytosol] → ADP [cytosol] + H+ [cytosol] + Pi [cytosol] + 1-Eicosadienoylglycerophosphocholine (Delta 11,14) [extracellular]. Transport of 1-Eicosadienoylglycerophosphocholine (Delta 11, 14) (EC 3.6.3.44, 3.6.3.1), encoded by ABCB4 or ATP8B1 or ATP8B2 or ABCA1 or ATP10A. PMID 9070263, 11355874, 25947375.
- 1-Eicosadienoylglycerophosphocholine (Delta 11,14) [extracellular] → 1-Eicosadienoylglycerophosphocholine (Delta 11,14) [cytosol]. Transport of 1-Eicosadienoylglycerophosphocholine (Delta 11, 14), Vescicular, no gene assigned. PMID 10856719.
- ATP [cytosol] + H2O [cytosol] + 1-Eicosatrienoylglycerophosphocholine (Delta 11, 14, 17) [cytosol] → ADP [cytosol] + H+ [cytosol] + Pi [cytosol] + 1-Eicosatrienoylglycerophosphocholine (Delta 11, 14, 17) [extracellular]. Transport of 1-Eicosatrienoylglycerophosphocholine (Delta 11, 14, 17) (EC 3.6.3.44, 3.6.3.1), encoded by ABCB4 or ATP8B1 or ATP8B2 or ABCA1 or ATP10A. PMID 9070263, 11355874, 25947375.
- 1-Eicosatrienoylglycerophosphocholine (Delta 11, 14, 17) [extracellular] → 1-Eicosatrienoylglycerophosphocholine (Delta 11, 14, 17) [cytosol]. Transport of 1-Eicosatrienoylglycerophosphocholine (Delta 11, 14, 17), Vescicular, no gene assigned. PMID 10856719.
- ATP [cytosol] + H2O [cytosol] + 1-Heptadecanoylglycerophosphocholine [cytosol] → ADP [cytosol] + H+ [cytosol] + Pi [cytosol] + 1-Heptadecanoylglycerophosphocholine [extracellular]. Transport of 1-Heptadecanoylglycerophosphocholine (EC 3.6.3.44, 3.6.3.1), encoded by ABCB4 or ATP8B1 or ATP8B2 or ABCA1 or ATP10A. PMID 9070263, 11355874, 25947375.
- 1-Heptadecanoylglycerophosphocholine [extracellular] → 1-Heptadecanoylglycerophosphocholine [cytosol]. Transport of 1-Heptadecanoylglycerophosphocholine, Vescicular, no gene assigned. PMID 10856719.
- ATP [cytosol] + H2O [cytosol] + 1-Linoleoylglycerophosphocholine (Delta 9,12) [cytosol] → ADP [cytosol] + H+ [cytosol] + Pi [cytosol] + 1-Linoleoylglycerophosphocholine (Delta 9,12) [extracellular]. Transport of 1-Linoleoylglycerophosphocholine (Delta 9, 12) (EC 3.6.3.44, 3.6.3.1), encoded by ABCB4 or ATP8B1 or ATP8B2 or ABCA1 or ATP10A. PMID 9070263, 11355874, 25947375.
- 1-Linoleoylglycerophosphocholine (Delta 9,12) [extracellular] → 1-Linoleoylglycerophosphocholine (Delta 9,12) [cytosol]. Transport of 1-Linoleoylglycerophosphocholine (Delta 9, 12), Vescicular (EC 3.6.3.44, 3.6.3.1), no gene assigned. PMID 10856719.